bin7.fa_assembly.RAST.mdl (vicru93/Community-scale-metabolic-modelling-in-AD): Reactions with no subsystem (part 2 of 2)
Organism: an organism or community that the file does not name
104 reactions and 279 genes.

43. acetyl-phosphate ammonia:thioredoxin disulfide oxidoreductase(glycine-forming), EC 1.21.4.2
   H2O + NH3 + Acetylphosphate + trdox → Phosphate + Glycine + H+ + trdrd  (cytosol)
   Genes: bin7.fa_assembly.RAST.CDS.3107 and bin7.fa_assembly.RAST.CDS.3106 and bin7.fa_assembly.RAST.CDS.2216 and bin7.fa_assembly.RAST.CDS.685
   Rhea 12235; KEGG R07226

44. peptide-methionine:thioredoxin-disulfide S-oxidoreductase, EC 1.8.4.12
   H2O + trdox + Peptide-L-methionine ⇌ trdrd + Peptide-L-methionine (R)-S-oxide  (cytosol)
   Genes: bin7.fa_assembly.RAST.CDS.518_mRNA and bin7.fa_assembly.RAST.CDS.518
   KEGG R07607; MetaNetX MNXR111211

45. FACOAL170(anteiso), EC 6.2.1.3
   ATP + CoA + fa12 → PPi + AMP + fa12coa  (cytosol)
   Genes: bin7.fa_assembly.RAST.CDS.1302 and bin7.fa_assembly.RAST.CDS.1302_mRNA
   MetaNetX MNXR134819

46. 14-methyl-3-oxo-pentadecanoyl-ACP:NADP+ oxidoreductase, EC 1.1.1.0
   NADPH + H+ + 14-methyl-3-oxo-pentadecanoyl-ACP ⇌ NADP + 14-methyl-3-hydroxy-pentadecanoyl-ACP  (cytosol)
   Genes: bin7.fa_assembly.RAST.CDS.73_mRNA and bin7.fa_assembly.RAST.CDS.73
   MetaNetX MNXR134927

47. 6-methyl-3-oxo-octanoyl-ACP:NADP+ oxidoreductase, EC 1.1.1.0
   NADPH + H+ + 6-methyl-3-oxo-octanoyl-ACP ⇌ NADP + 6-methyl-3-hydroxy-octanoyl-ACP  (cytosol)
   Genes: bin7.fa_assembly.RAST.CDS.73_mRNA and bin7.fa_assembly.RAST.CDS.73
   MetaNetX MNXR134861

48. anteisopentadecanoyl-phosphatidate cytidylyltransferase, EC 2.7.7.41
   CTP + 1,2-dianteisopentadecanoyl-sn-glycerol 3-phosphate → PPi + H+ + CDP-1,2-dianteisopentadecanoylglycerol  (cytosol)
   Genes: bin7.fa_assembly.RAST.CDS.1062_mRNA and bin7.fa_assembly.RAST.CDS.1062
   MetaNetX MNXR136220

49. anteisopentadecanoyl-CDPdiacylglycerol-serine O-phosphatidyltransferase, EC 2.7.8.8
   L-Serine + CDP-1,2-dianteisopentadecanoylglycerol → CMP + 2 H+ + Dianteisopentadecanoylphosphatidylserine  (cytosol)
   Genes: bin7.fa_assembly.RAST.CDS.1706 and bin7.fa_assembly.RAST.CDS.1706_mRNA
   MetaNetX MNXR136226

50. anteisopentadecanoyl-phosphatidylserine decarboxylase, EC 4.1.1.65
   2 H+ + Dianteisopentadecanoylphosphatidylserine → CO2 + Dianteisopentadecanoylphosphatidylethanolamine  (cytosol)
   Genes: bin7.fa_assembly.RAST.CDS.1705 and bin7.fa_assembly.RAST.CDS.1705_mRNA
   MetaNetX MNXR136232

51. anteisopentadecanoyl-CDPdiacylglycerol:sn-glycerol-3-phosphate 3-phosphatidyltransferase, EC 2.7.8.5
   Glycerol-3-phosphate + CDP-1,2-dianteisopentadecanoylglycerol ⇌ CMP + Dianteisopentadecanoylphosphatidylglycerophosphate  (cytosol)
   Genes: bin7.fa_assembly.RAST.CDS.2445_mRNA and bin7.fa_assembly.RAST.CDS.2445
   MetaNetX MNXR136259

52. 12-methyl-3-oxo-tetra-decanoyl-ACP:NADP+ oxidoreductase, EC 1.1.1.0
   NADPH + H+ + 12-methyl-3-oxo-tetra-decanoyl-ACP ⇌ NADP + 12-methyl-3-hydroxy-tetra-decanoyl-ACP  (cytosol)
   Genes: bin7.fa_assembly.RAST.CDS.73_mRNA and bin7.fa_assembly.RAST.CDS.73
   MetaNetX MNXR134873

53. 14-methyl-3-oxo-hexa-decanoyl-ACP:NADP+ oxidoreductase, EC 1.1.1.0
   NADPH + H+ + 14-methyl-3-oxo-hexa-decanoyl-ACP ⇌ NADP + 14-methyl-3-hydroxy-hexa-decanoyl-ACP  (cytosol)
   Genes: bin7.fa_assembly.RAST.CDS.73_mRNA and bin7.fa_assembly.RAST.CDS.73
   MetaNetX MNXR134877

54. 11-methyl-3-oxo-dodecanoyl-ACP:NADP+ oxidoreductase, EC 1.1.1.0
   NADPH + H+ + 11-methyl-3-oxo-dodecanoyl-ACP ⇌ NADP + 11-methyl-3-hydroxy-dodecanoyl-ACP  (cytosol)
   Genes: bin7.fa_assembly.RAST.CDS.73_mRNA and bin7.fa_assembly.RAST.CDS.73
   MetaNetX MNXR134894

55. 15-methyl-3-oxo-hexa-decanoyl-ACP:NADP+ oxidoreductase, EC 1.1.1.0
   NADPH + H+ + 15-methyl-3-oxo-hexa-decanoyl-ACP ⇌ NADP + 15-methyl-3-hydroxy-hexa-decanoyl-ACP  (cytosol)
   Genes: bin7.fa_assembly.RAST.CDS.73_mRNA and bin7.fa_assembly.RAST.CDS.73
   MetaNetX MNXR134902

56. anteisoheptadecanoyl-phosphatidate cytidylyltransferase, EC 2.7.7.41
   CTP + 1,2-dianteisoheptadecanoyl-sn-glycerol 3-phosphate → PPi + H+ + CDP-1,2-dianteisoheptadecanoylglycerol  (cytosol)
   Genes: bin7.fa_assembly.RAST.CDS.1062_mRNA and bin7.fa_assembly.RAST.CDS.1062
   MetaNetX MNXR136217

57. anteisoheptadecanoyl-CDPdiacylglycerol-serine O-phosphatidyltransferase, EC 2.7.8.8
   L-Serine + CDP-1,2-dianteisoheptadecanoylglycerol → CMP + 2 H+ + Dianteisoheptadecanoylphosphatidylserine  (cytosol)
   Genes: bin7.fa_assembly.RAST.CDS.1706 and bin7.fa_assembly.RAST.CDS.1706_mRNA
   MetaNetX MNXR136223

58. anteisoheptadecanoyl-phosphatidylserine decarboxylase, EC 4.1.1.65
   2 H+ + Dianteisoheptadecanoylphosphatidylserine → CO2 + Dianteisoheptadecanoylphosphatidylethanolamine  (cytosol)
   Genes: bin7.fa_assembly.RAST.CDS.1705 and bin7.fa_assembly.RAST.CDS.1705_mRNA
   MetaNetX MNXR136229

59. anteisoheptadecanoyl-CDPdiacylglycerol:sn-glycerol-3-phosphate 3-phosphatidyltransferase, EC 2.7.8.5
   Glycerol-3-phosphate + CDP-1,2-dianteisoheptadecanoylglycerol ⇌ CMP + Dianteisoheptadecanoylphosphatidylglycerophosphate  (cytosol)
   Genes: bin7.fa_assembly.RAST.CDS.2445_mRNA and bin7.fa_assembly.RAST.CDS.2445
   MetaNetX MNXR136256

60. 3-Oxooctodecanoyl-ACP:malonyl-[acyl-carrier-protein] C-acyltransferase (decarboxylating), EC 2.3.1.0
   hexadecanoyl-acp + Malonyl-acyl-carrierprotein- → CO2 + ACP + 3-Oxooctodecanoyl-ACP  (cytosol)
   Genes: bin7.fa_assembly.RAST.CDS.835 and bin7.fa_assembly.RAST.CDS.835_mRNA
   MetaNetX MNXR134955

61. [Acyl-carrier-protein] acetyltransferase
   Lauroyl-CoA + ACP → CoA + Dodecanoyl-ACP  (cytosol)
   MetaNetX MNXR137218

62. 3-Hydroxyoctodecanoyl-ACP:NADP+ oxidoreductase, EC 1.1.1.0
   NADPH + H+ + 3-Oxooctodecanoyl-ACP ⇌ NADP + 3-Hydroxyoctodecanoyl-ACP  (cytosol)
   Genes: (bin7.fa_assembly.RAST.CDS.73_mRNA and bin7.fa_assembly.RAST.CDS.73) or bin7.fa_assembly.RAST.CDS.1868
   MetaNetX MNXR134956

63. 9-methyl-3-oxo-decanoyl-ACP:NADP+ oxidoreductase, EC 1.1.1.0
   NADPH + H+ + 9-methyl-3-oxo-decanoyl-ACP ⇌ NADP + 9-methyl-3-hydroxy-decanoyl-ACP  (cytosol)
   Genes: bin7.fa_assembly.RAST.CDS.73_mRNA and bin7.fa_assembly.RAST.CDS.73
   MetaNetX MNXR134890

64. DNA synthesis
   0.516638 dATP + 0.516638 dGTP + 0.516638 dCTP + 0.516638 TTP → DNA + 2.06655 PPi  (cytosol)
   Genes: bin7.fa_assembly.RAST.CDS.2104 and bin7.fa_assembly.RAST.CDS.1909_mRNA and bin7.fa_assembly.RAST.CDS.1184 and bin7.fa_assembly.RAST.CDS.1906_mRNA and bin7.fa_assembly.RAST.CDS.1615 and bin7.fa_assembly.RAST.CDS.926 and bin7.fa_assembly.RAST.CDS.1881 and bin7.fa_assembly.RAST.CDS.1699 and bin7.fa_assembly.RAST.CDS.747_mRNA and bin7.fa_assembly.RAST.CDS.1162_mRNA and bin7.fa_assembly.RAST.CDS.2978 and bin7.fa_assembly.RAST.CDS.1909 and bin7.fa_assembly.RAST.CDS.926_mRNA and bin7.fa_assembly.RAST.CDS.1142 and bin7.fa_assembly.RAST.CDS.3046_mRNA and bin7.fa_assembly.RAST.CDS.2104_mRNA and bin7.fa_assembly.RAST.CDS.2248_mRNA and bin7.fa_assembly.RAST.CDS.1906 and bin7.fa_assembly.RAST.CDS.1954 and bin7.fa_assembly.RAST.CDS.42 and bin7.fa_assembly.RAST.CDS.747 and bin7.fa_assembly.RAST.CDS.1699_mRNA and bin7.fa_assembly.RAST.CDS.612_mRNA and bin7.fa_assembly.RAST.CDS.756 and bin7.fa_assembly.RAST.CDS.756_mRNA and bin7.fa_assembly.RAST.CDS.757_mRNA and bin7.fa_assembly.RAST.CDS.1184_mRNA and bin7.fa_assembly.RAST.CDS.1954_mRNA and bin7.fa_assembly.RAST.CDS.1162 and bin7.fa_assembly.RAST.CDS.612 and bin7.fa_assembly.RAST.CDS.42_mRNA and bin7.fa_assembly.RAST.CDS.3046 and bin7.fa_assembly.RAST.CDS.757 and bin7.fa_assembly.RAST.CDS.2978_mRNA and bin7.fa_assembly.RAST.CDS.1615_mRNA and bin7.fa_assembly.RAST.CDS.2248 and bin7.fa_assembly.RAST.CDS.1881_mRNA
   MetaNetX MNXR142134

65. FACOAL140(ISO), EC 6.2.1.3
   ATP + CoA + fa1 → PPi + AMP + fa1coa  (cytosol)
   Genes: bin7.fa_assembly.RAST.CDS.1302 and bin7.fa_assembly.RAST.CDS.1302_mRNA
   MetaNetX MNXR134815

66. beta-glucosidase (methyl-alpha-D-glucoside), EC 3.2.1.21
   H2O + alpha-Methyl-D-glucoside ⇌ D-Glucose + Methanol  (cytosol)
   Genes: bin7.fa_assembly.RAST.CDS.1071 and bin7.fa_assembly.RAST.CDS.568 and bin7.fa_assembly.RAST.CDS.568_mRNA
   MetaNetX MNXR96247

67. beta-glucosidase, EC 3.2.1.21
   H2O + beta-Methylglucoside ⇌ D-Glucose + Methanol  (cytosol)
   Genes: bin7.fa_assembly.RAST.CDS.1071 and bin7.fa_assembly.RAST.CDS.568 and bin7.fa_assembly.RAST.CDS.568_mRNA
   MetaNetX MNXR96248

68. FACOAL170(ISO), EC 6.2.1.3
   ATP + CoA + fa11 → PPi + AMP + fa11coa  (cytosol)
   Genes: bin7.fa_assembly.RAST.CDS.1302 and bin7.fa_assembly.RAST.CDS.1302_mRNA
   MetaNetX MNXR134820

69. FACOAL150(ISO), EC 6.2.1.3
   ATP + CoA + fa3 → PPi + AMP + fa3coa  (cytosol)
   Genes: bin7.fa_assembly.RAST.CDS.1302 and bin7.fa_assembly.RAST.CDS.1302_mRNA
   MetaNetX MNXR134817

70. isopentadecanoyl-phosphatidate cytidylyltransferase, EC 2.7.7.41
   CTP + 1,2-diisopentadecanoyl-sn-glycerol 3-phosphate → PPi + H+ + CDP-1,2-diisopentadecanoylglycerol  (cytosol)
   Genes: bin7.fa_assembly.RAST.CDS.1062_mRNA and bin7.fa_assembly.RAST.CDS.1062
   MetaNetX MNXR136219

71. isopentadecanoyl-CDPdiacylglycerol:sn-glycerol-3-phosphate 3-phosphatidyltransferase, EC 2.7.8.5
   Glycerol-3-phosphate + CDP-1,2-diisopentadecanoylglycerol ⇌ CMP + Diisopentadecanoylphosphatidylglycerophosphate  (cytosol)
   Genes: bin7.fa_assembly.RAST.CDS.2445_mRNA and bin7.fa_assembly.RAST.CDS.2445
   MetaNetX MNXR136258

72. isopentadecanoyl-CDPdiacylglycerol-serine O-phosphatidyltransferase, EC 2.7.8.8
   L-Serine + CDP-1,2-diisopentadecanoylglycerol → CMP + 2 H+ + Diisopentadecanoylphosphatidylserine  (cytosol)
   Genes: bin7.fa_assembly.RAST.CDS.1706 and bin7.fa_assembly.RAST.CDS.1706_mRNA
   MetaNetX MNXR136225

73. isopentadecanoyl-phosphatidylserine decarboxylase, EC 4.1.1.65
   2 H+ + Diisopentadecanoylphosphatidylserine → CO2 + Diisopentadecanoylphosphatidylethanolamine  (cytosol)
   Genes: bin7.fa_assembly.RAST.CDS.1705 and bin7.fa_assembly.RAST.CDS.1705_mRNA
   MetaNetX MNXR136231

74. Formylmethanofuran:(NAD) oxidoreductase, EC 1.2.99.5
   H2O + NAD + Formylmethanofuran → NADH + CO2 + Methanofuran  (cytosol)
   Genes: bin7.fa_assembly.RAST.CDS.446 and bin7.fa_assembly.RAST.CDS.445_mRNA and bin7.fa_assembly.RAST.CDS.446_mRNA and bin7.fa_assembly.RAST.CDS.445
   MetaNetX MNXR142448

75. 6-methyl-3-oxo-heptanoyl-ACP:NADP+ oxidoreductase, EC 1.1.1.0
   NADPH + H+ + 6-methyl-3-oxo-heptanoyl-ACP ⇌ NADP + 6-methyl-3-hydroxy-heptanoyl-ACP  (cytosol)
   Genes: bin7.fa_assembly.RAST.CDS.73_mRNA and bin7.fa_assembly.RAST.CDS.73
   MetaNetX MNXR134911

76. mRNA synthesis
   0.524496 ATP + 0.644609 GTP + 0.400378 CTP + 0.432409 UTP → mRNA + 2.00189 PPi  (cytosol)
   Genes: bin7.fa_assembly.RAST.CDS.124 and bin7.fa_assembly.RAST.CDS.2697 and bin7.fa_assembly.RAST.CDS.719_mRNA and bin7.fa_assembly.RAST.CDS.2630 and bin7.fa_assembly.RAST.CDS.2629_mRNA and bin7.fa_assembly.RAST.CDS.310_mRNA and bin7.fa_assembly.RAST.CDS.2630_mRNA and bin7.fa_assembly.RAST.CDS.758 and bin7.fa_assembly.RAST.CDS.428 and bin7.fa_assembly.RAST.CDS.2153 and bin7.fa_assembly.RAST.CDS.796_mRNA and bin7.fa_assembly.RAST.CDS.4 and bin7.fa_assembly.RAST.CDS.2629 and bin7.fa_assembly.RAST.CDS.758_mRNA and bin7.fa_assembly.RAST.CDS.796 and bin7.fa_assembly.RAST.CDS.1250_mRNA and bin7.fa_assembly.RAST.CDS.719 and bin7.fa_assembly.RAST.CDS.2153_mRNA and bin7.fa_assembly.RAST.CDS.1250 and bin7.fa_assembly.RAST.CDS.4_mRNA and bin7.fa_assembly.RAST.CDS.310 and bin7.fa_assembly.RAST.CDS.428_mRNA and bin7.fa_assembly.RAST.CDS.2697_mRNA and bin7.fa_assembly.RAST.CDS.124_mRNA
   MetaNetX MNXR134851

77. 8-methyl-3-oxo-decanoyl-ACP:NADP+ oxidoreductase, EC 1.1.1.0
   NADPH + H+ + 8-methyl-3-oxo-decanoyl-ACP ⇌ NADP + 8-methyl-3-hydroxy-decanoyl-ACP  (cytosol)
   Genes: bin7.fa_assembly.RAST.CDS.73_mRNA and bin7.fa_assembly.RAST.CDS.73
   MetaNetX MNXR134865

78. 4-methyl-3-oxo-hexanoyl-ACP:NADP+ oxidoreductase, EC 1.1.1.0
   NADPH + H+ + 4-methyl-3-oxo-hexanoyl-ACP ⇌ NADP + 4-methyl-3-hydroxy-hexanoyl-ACP  (cytosol)
   Genes: bin7.fa_assembly.RAST.CDS.73_mRNA and bin7.fa_assembly.RAST.CDS.73
   MetaNetX MNXR134857

79. protein-dithiol:NADP+ oxidoreductase, EC 1.8.1.8
   NADP + Protein dithiol ⇌ NADPH + H+ + Protein disulfide  (cytosol)
   Genes: bin7.fa_assembly.RAST.CDS.1553 and bin7.fa_assembly.RAST.CDS.1553_mRNA
   Rhea 18756; KEGG R03914; MetaNetX MNXR108523

80. Cystathionine L-homocysteine-lyase (deaminating), EC 4.4.1.8
   H2O + Cystathionine → NH3 + Pyruvate + Homocysteine  (cytosol)
   Genes: bin7.fa_assembly.RAST.CDS.2503_mRNA and bin7.fa_assembly.RAST.CDS.2503
   Rhea 13966; KEGG R01285; MetaNetX MNXR132627

81. isoheptadecanoyl-phosphatidate cytidylyltransferase, EC 2.7.7.41
   CTP + 1,2-diisoheptadecanoyl-sn-glycerol 3-phosphate → PPi + H+ + CDP-1,2-diisoheptadecanoylglycerol  (cytosol)
   Genes: bin7.fa_assembly.RAST.CDS.1062_mRNA and bin7.fa_assembly.RAST.CDS.1062
   MetaNetX MNXR136216

82. isoheptadecanoyl-CDPdiacylglycerol-serine O-phosphatidyltransferase, EC 2.7.8.8
   L-Serine + CDP-1,2-diisoheptadecanoylglycerol → CMP + 2 H+ + Diisoheptadecanoylphosphatidylserine  (cytosol)
   Genes: bin7.fa_assembly.RAST.CDS.1706 and bin7.fa_assembly.RAST.CDS.1706_mRNA
   MetaNetX MNXR136222

83. isoheptadecanoyl-phosphatidylserine decarboxylase, EC 4.1.1.65
   2 H+ + Diisoheptadecanoylphosphatidylserine → CO2 + Diisoheptadecanoylphosphatidylethanolamine  (cytosol)
   Genes: bin7.fa_assembly.RAST.CDS.1705 and bin7.fa_assembly.RAST.CDS.1705_mRNA
   MetaNetX MNXR136228

84. isoheptadecanoyl-CDPdiacylglycerol:sn-glycerol-3-phosphate 3-phosphatidyltransferase, EC 2.7.8.5
   Glycerol-3-phosphate + CDP-1,2-diisoheptadecanoylglycerol ⇌ CMP + Diisoheptadecanoylphosphatidylglycerophosphate  (cytosol)
   Genes: bin7.fa_assembly.RAST.CDS.2445_mRNA and bin7.fa_assembly.RAST.CDS.2445
   MetaNetX MNXR136255

85. 10-methyl-3-oxo-dodecanoyl-ACP:NADP+ oxidoreductase, EC 1.1.1.0
   NADPH + H+ + 10-methyl-3-oxo-dodecanoyl-ACP ⇌ NADP + 10-methyl-3-hydroxy-dodecanoyl-ACP  (cytosol)
   Genes: bin7.fa_assembly.RAST.CDS.73_mRNA and bin7.fa_assembly.RAST.CDS.73
   MetaNetX MNXR134869

86. 12-methyl-3-oxo-tridecanoyl-ACP:NADP+ oxidoreductase, EC 1.1.1.0
   NADPH + H+ + 12-methyl-3-oxo-tridecanoyl-ACP ⇌ NADP + 12-methyl-3-hydroxy-tridecanoyl-ACP  (cytosol)
   Genes: bin7.fa_assembly.RAST.CDS.73_mRNA and bin7.fa_assembly.RAST.CDS.73
   MetaNetX MNXR134923

87. trans,trans,cis-geranylgeranyl-diphosphate:isopentenyl-diphosphategeranylgeranylcistransferase, EC 2.5.1.-, 2.5.1.31
   Isopentenyldiphosphate + trans,trans,cis-Geranylgeranyl diphosphate → PPi + H+ + ditrans,dicis-Pentaprenyl diphosphate  (cytosol)
   Genes: bin7.fa_assembly.RAST.CDS.1061 and bin7.fa_assembly.RAST.CDS.1061_mRNA
   KEGG R08748; MetaNetX MNXR112247

88. ditrans,dicis-pentaprenyl-diphosphate:isopentenyl-diphosphatepentaprenylcistransferase, EC 2.5.1.-, 2.5.1.31
   Isopentenyldiphosphate + ditrans,dicis-Pentaprenyl diphosphate → PPi + H+ + ditrans,tricis-Hexaprenyl diphosphate  (cytosol)
   Genes: bin7.fa_assembly.RAST.CDS.1061 and bin7.fa_assembly.RAST.CDS.1061_mRNA
   KEGG R08749; MetaNetX MNXR112248

89. ditrans,tricis-hexaprenyl-diphosphate:isopentenyl-diphosphatehexaprenylcistransferase, EC 2.5.1.-, 2.5.1.31
   Isopentenyldiphosphate + ditrans,tricis-Hexaprenyl diphosphate → PPi + H+ + ditrans,tetracis-Heptaprenyl diphosphate  (cytosol)
   Genes: bin7.fa_assembly.RAST.CDS.1061 and bin7.fa_assembly.RAST.CDS.1061_mRNA
   KEGG R08750; MetaNetX MNXR112249

90. ditrans,tetracis-heptaprenyl-diphosphate:isopentenyl-diphosphateheptaprenylcistransferase, EC 2.5.1.-, 2.5.1.31
   Isopentenyldiphosphate + ditrans,tetracis-Heptaprenyl diphosphate → PPi + H+ + ditrans,pentacis-Octaprenyl diphosphate  (cytosol)
   Genes: bin7.fa_assembly.RAST.CDS.1061 and bin7.fa_assembly.RAST.CDS.1061_mRNA
   KEGG R08751; MetaNetX MNXR112250

91. ditrans,pentacis-octaprenyl-diphosphate:isopentenyl-diphosphateoctaprenylcistransferase, EC 2.5.1.-, 2.5.1.31
   Isopentenyldiphosphate + ditrans,pentacis-Octaprenyl diphosphate → PPi + H+ + ditrans,hexacis-Nonaprenyl diphosphate  (cytosol)
   Genes: bin7.fa_assembly.RAST.CDS.1061 and bin7.fa_assembly.RAST.CDS.1061_mRNA
   KEGG R08752; MetaNetX MNXR112251

92. ditrans,hexacis-nonaprenyl-diphosphate:isopentenyl-diphosphatenonaprenylcistransferase, EC 2.5.1.-, 2.5.1.31
   Isopentenyldiphosphate + ditrans,hexacis-Nonaprenyl diphosphate → PPi + H+ + all trans Decaprenyl diphosphate  (cytosol)
   Genes: bin7.fa_assembly.RAST.CDS.1061 and bin7.fa_assembly.RAST.CDS.1061_mRNA
   KEGG R08753; MetaNetX MNXR139637, MNXR112252

93. di-trans,poly-cis-decaprenyl-diphosphate:isopentenyl-diphosphate undecaprenylcistransferase, EC 2.5.1.-, 2.5.1.31
   Isopentenyldiphosphate + all trans Decaprenyl diphosphate → PPi + H+ + Bactoprenyl diphosphate  (cytosol)
   Genes: bin7.fa_assembly.RAST.CDS.1061 and bin7.fa_assembly.RAST.CDS.1061_mRNA
   Rhea 18252; KEGG R07269; MetaNetX MNXR110952, MNXR139515

94. rxn04132
   H2O + 5-Hydroxyisourate → CO2 + H+ + (R)-Allantoin  (cytosol)
   KEGG R06063; MetaNetX MNXR110012

95. rxn04133
   H2O + 5-Hydroxyisourate → CO2 + H+ + Allantoin  (cytosol)
   KEGG R06064; MetaNetX MNXR134600, MNXR110013

96. RXN-13329
   NH3 + Glyoxalate → H2O + Iminoglycine  (cytosol)
   Rhea 33348, 33350; KEGG R10245; MetaNetX MNXR113603

97. rxn12008, EC 2.5.1.-
   all-trans-Heptaprenyl diphosphate + Isopentenyldiphosphate → Farnesylfarnesylgeraniol + PPi + H+  (cytosol)
   KEGG R05611; MetaNetX MNXR109713

98. stearoyl-cardiolipin synthase
   2 Phosphatidylglycerol dioctadecanoyl → Glycerol + Stearoylcardiolipin (B. subtilis)  (cytosol)
   MetaNetX MNXR136332

99. stearoyl-1-acylglycerol-3-phosphate O-acyltransferase, EC 2.3.1.51
   H+ + strcoa + 1-octadecanoyl-sn-glycerol 3-phosphate → CoA + 1,2-dioctadecanoyl-sn-glycerol 3-phosphate  (cytosol)
   MetaNetX MNXR136209

100. 2-octaprenyl-6-methoxyphenol hydroxylase
   2-Octaprenyl-6-methoxyphenol + O2 → H2O + 2-Octaprenyl-6-methoxy-1,4-benzoquinone  (cytosol)
   Rhea 29408; MetaNetX MNXR136820

101. glycerol-3-phosphate: acyl-coa acyltransferase (16:0), EC 2.3.1.15
   H+ + Glycerol-3-phosphate + Palmitoyl-CoA → CoA + 1-hexadecanoyl-sn-glycerol 3-phosphate  (cytosol)
   MetaNetX MNXR99858

102. 3-(indol-3-yl)pyruvate:ferredoxin oxidoreductase (decarboxylating,CoA-indole-acetylating), EC 1.2.7.8
   CoA + Indolepyruvate + Oxidizedferredoxin ⇌ CO2 + S-2-(Indol-3-yl)acetyl-CoA + Reducedferredoxin  (cytosol)
   Genes: bin7.fa_assembly.RAST.CDS.1441_mRNA and bin7.fa_assembly.RAST.CDS.1707_mRNA and bin7.fa_assembly.RAST.CDS.1707 and bin7.fa_assembly.RAST.CDS.1441
   KEGG R07161; MetaNetX MNXR110860

103. hydrogen:ferredoxin oxidoreductase, EC 1.12.99.-, 1.12.7.2
   2 H+ + 2 Reducedferredoxin ⇌ 2 Oxidizedferredoxin + H2  (cytosol)
   Genes: bin7.fa_assembly.RAST.CDS.2750_mRNA and bin7.fa_assembly.RAST.CDS.2750 and bin7.fa_assembly.RAST.CDS.760_mRNA and bin7.fa_assembly.RAST.CDS.760
   KEGG R00019; MetaNetX MNXR100757

104. coenzyme F420:ferredoxin oxidoreductase, EC 1.5.7.2
   Reduced coenzyme F420 + 2 Oxidizedferredoxin ⇌ 3 H+ + Coenzyme F420 + 2 Reducedferredoxin  (cytosol)
   Genes: bin7.fa_assembly.RAST.CDS.829_mRNA and bin7.fa_assembly.RAST.CDS.829
   KEGG R10603; MetaNetX MNXR113930